One subsystem of gapfilled_cpd00002_c0 (C-CoMP-STC/GEM-mit1002), a genome-scale metabolic model of an organism or community that the file does not name: 11 reactions and 9 genes.
The model file names no subsystems; reactions are grouped by the subsystem or pathway that their identifiers have in BiGG, VMH, KEGG or MetaCyc, so a group may be only a fragment of its pathway.

- H2O + MurNAc 6-phosphate <=> H+ + D-Lactate + N-Acetyl-D-glucosamine 6-phosphate in the cytosol. N-acetylmuramate 6-phosphate hydro-lyase (N-acetyl-D-glucosamine 6-phosphate forming) (EC 4.2.1.126), encoded by 526.
- H2O + N-Acetyl-D-glucosamine 6-phosphate <=> Acetate + D-Glucosamine phosphate in the cytosol. N-Acetyl-D-glucosamine-6-phosphate amidohydrolase (EC 3.5.1.25), encoded by 887.
- D-Glucosamine1-phosphate <=> D-Glucosamine phosphate in the cytosol. D-Glucosamine 1-phosphate 1,6-phosphomutase (EC 5.4.2.10), encoded by 1790.
- ATP + GLUM <=> ADP + H+ + D-Glucosamine phosphate in the cytosol. ATP:D-glucosamine 6-phosphotransferase (EC 2.7.1.1, 2.7.1.8), no gene assigned.
- ATP + N-Acetyl-D-glucosamine <=> ADP + H+ + N-Acetyl-D-glucosamine 6-phosphate in the cytosol. ATP:N-acetyl-D-glucosamine 6-phosphotransferase (EC 2.7.1.59), no gene assigned.
- H2O + Phosphoenolpyruvate + N-Acetyl-D-mannosamine => Phosphate + Neu5Ac in the cytosol. phosphoenolpyruvate:N-acetyl-D-mannosamine C-(1-carboxyvinyl)transferase (phosphate-hydrolysing, 2-carboxy-2-oxoethyl-forming) (EC 2.5.1.56, 4.1.3.19), encoded by 1045.
- NADP + UDP-MurNAc <=> NADPH + H+ + UDP-N-acetylglucosamine enolpyruvate in the cytosol. UDP-N-acetylmuramate:NADP+ oxidoreductase (EC 1.1.1.158, 1.3.1.98), encoded by 3424.
- H2O + Chitobiose => 2 N-Acetyl-D-glucosamine in the cytosol. chitobiose N-acetylglucosaminohydrolase (EC 3.2.1.52), encoded by 1578 or 523.
- Acetyl-CoA + D-Glucosamine1-phosphate => CoA + H+ + N-Acetyl-D-glucosamine1-phosphate in the cytosol. Acetyl-CoA:D-glucosamine-1-phosphate N-acetyltransferase (EC 2.3.1.157), encoded by 3778 and 3778.
- UTP + N-Acetyl-D-glucosamine1-phosphate => PPi + UDP-N-acetylglucosamine in the cytosol. UTP:N-acetyl-alpha-D-glucosamine-1-phosphate uridylyltransferase (EC 2.7.7.23), encoded by 3778 and 3778.
- UDP-N-acetylglucosamine + Phosphoenolpyruvate => Phosphate + UDP-N-acetylglucosamine enolpyruvate in the cytosol. Phosphoenolpyruvate:UDP-N-acetyl-D-glucosamine 1-carboxyvinyl-transferase (EC 2.5.1.7), encoded by 820.

Genes: 887, 526, 1045, 3424, 820, 1578, 523, 3778, 1790

Subsystem: Amino sugar and nucleotide sugar metabolism